. (ModelSEED/MicrobiomeNotebooks): genome-scale metabolic model of Granulicatella adiacens ATCC 49175
File Granulicatella-adiacens-ATCC-49175-MAF-2 in the GitHub repository ModelSEED/MicrobiomeNotebooks.

The model has 936 reactions, 945 metabolites and 554 genes. Metabolites by compartment: cytosol 863, extracellular 82.
The model file names no subsystems; reactions are grouped by the subsystem or pathway that their identifiers have in BiGG, VMH, KEGG or MetaCyc, so a group may be only a fragment of its pathway.

Subsystems (reactions, genes):
- Reactions with no subsystem: 197, 180
- Transport: 87, 125
- Exchange and demand reactions: 84, 0
- Purine metabolism: 56, 31
- Pyrimidine metabolism: 49, 23
- Fatty acid biosynthesis: 37, 13
- Glycolysis / Gluconeogenesis: 16, 17
- Methane metabolism: 16, 3
- Galactose metabolism: 16, 13
- Phenylalanine, tyrosine and tryptophan biosynthesis: 16, 3
- Cysteine and methionine metabolism: 15, 13
- Pantothenate and CoA biosynthesis: 14, 7
- Folate biosynthesis: 14, 4
- Pentose and glucuronate interconversions: 13, 10
- Pentose phosphate pathway: 13, 17
- Nicotinate and nicotinamide metabolism: 13, 8
- Pyruvate metabolism: 12, 13
- Glycine, serine and threonine metabolism: 12, 11
- Terpenoid backbone biosynthesis: 10, 10
- Amino sugar and nucleotide sugar metabolism: 10, 10
- Starch and sucrose metabolism: 9, 6
- Arginine and proline metabolism: 9, 7
- Fatty Acid Degradation: 9, 2
- Glycerophospholipid metabolism: 9, 4
- Histidine metabolism: 9, 1
- Alanine, aspartate and glutamate metabolism: 9, 7
- Peptidoglycan biosynthesis: 8, 6
- Fructose and mannose metabolism: 7, 10
- One carbon pool by folate: 7, 5
- Propanoate metabolism: 7, 4
- Porphyrin and chlorophyll metabolism: 7, 2
- Vitamin B6 metabolism: 6, 3
- Fatty acid elongation: 6, 1
- Riboflavin metabolism: 6, 1
- biotin biosynthesis I: 6, 4
- methanofuran biosynthesis: 6, 0
- Glyoxylate and dicarboxylate metabolism: 4, 3
- Valine, leucine and isoleucine degradation: 4, 2
- Lysine biosynthesis: 4, 2
- Tryptophan metabolism: 4, 0
- archaetidylserine and archaetidylethanolamine biosynthesis: 4, 0
- Taurine and hypotaurine metabolism: 3, 2
- Streptomycin biosynthesis: 3, 3
- Phenylalanine metabolism: 3, 6
- Carbon fixation in photosynthetic organisms: 3, 5
- D-Glutamine and D-glutamate metabolism: 3, 4
- Glutathione metabolism: 3, 5
- Valine, leucine and isoleucine biosynthesis: 3, 0
- D-Arginine and D-ornithine metabolism: 3, 0
- Citrate cycle (TCA cycle): 3, 0
- Glycerolipid metabolism: 2, 2
- Inositol phosphate metabolism: 2, 1
- Lipoic acid metabolism: 2, 3
- Biotin metabolism: 2, 1
- Ubiquinone and other terpenoid-quinone biosynthesis: 2, 5
- Butanoate metabolism: 2, 2
- D-Alanine metabolism: 2, 2
- autoinducer AI-2 degradation: 2, 2
- coenzyme M biosynthesis I: 2, 0
- beta-Alanine metabolism: 2, 0
- Tyrosine metabolism: 2, 0
- archaetidylinositol biosynthesis: 2, 0
- methylglyoxal degradation VI: 1, 1
- Biosynthesis of siderophore group nonribosomal peptides: 1, 1
- S-adenosyl-L-methionine cycle I: 1, 1
- (aminomethyl)phosphonate degradation: 1, 1
- D-arabinose degradation II: 1, 1
- 2-deoxy-D-glucose 6-phosphate degradation: 1, 1
- Steroid hormone biosynthesis: 1, 1
- glycerol degradation I: 1, 1
- Synthesis and degradation of ketone bodies: 1, 1
- superoxide radicals degradation: 1, 1
- Ascorbate and aldarate metabolism: 1, 1
- rubber biosynthesis: 1, 1
- glycerol degradation V: 1, 1
- heterolactic fermentation: 1, 1
- Thiamine metabolism: 1, 1
- superpathway of methylglyoxal degradation: 1, 1
- ophiobolin F biosynthesis: 1, 2
- Sulfur metabolism: 1, 2
- phenylmercury acetate degradation: 1, 1
- Selenocompound metabolism: 1, 1
- Lipopolysaccharide biosynthesis: 1, 2
- 9-decynoate biosynthesis: 1, 2
- sedoheptulose bisphosphate bypass: 1, 1
- pentose phosphate pathway (oxidative branch) I: 1, 1
- lactate biosynthesis (archaea): 1, 2
- pyruvate fermentation to acetate and lactate I: 1, 4
- L-ascorbate degradation I (bacterial, anaerobic): 1, 2
- ATP biosynthesis: 1, 9
- superpathway of fucose and rhamnose degradation: 1, 1
- thioredoxin pathway: 1, 2
- thiazole biosynthesis I (facultative anaerobic bacteria): 1, 1
- glycogen degradation I: 1, 2
- thiazole component of thiamine diphosphate biosynthesis I: 1, 3
- tetrahydromethanopterin biosynthesis: 1, 1
- Nitrogen metabolism: 1, 0
- Lysine degradation: 1, 0
- aminopropanol phosphate biosynthesis II: 1, 0
- L-lysine degradation VII: 1, 0
- isopropylamine degradation: 1, 0
- L-isoleucine degradation I: 1, 0
- Carbon fixation pathways in prokaryotes: 1, 0
- L-lysine degradation IX: 1, 0
- 1D-myo-inositol hexakisphosphate biosynthesis III (Spirodela polyrrhiza): 1, 0
- Aminobenzoate degradation: 1, 0
- superpathway of purine nucleotides de novo biosynthesis II: 1, 0

Biomass reaction GramNegativeBiomass: 0.0332 DNA + 0.6256 Protein + 0.2202 mRNA + 0.00548423 CoM + 0.00548423 5-O-({[(2S)-1-{[(1S)-1-carboxylato-4-{[(1S)-1-carboxylato-4-{[(1S)-1,3-dicarboxylatopropyl]amino}-4-oxobutyl]amino}-4-oxobutyl]amino}-1-oxopropan-2-yl]oxy}phosphinato)-1-deoxy-1-(8-hydroxy-2,4-dioxo-2H-pyrimido[4,5-b]quinolin-3-id-10(4H)-yl)-D-ribitol + 0.00548423 Calomide + 0.00548423 HTP + 0.00548423 Tetrahydrofolate + 0.00548423 Acetyl-CoA + 0.00548423 CoA + 0.00548423 NAD + 0.00548423 NADH + 0.00548423 NADP + 0.00548423 NADPH + 0.00548423 Succinyl-CoA + 0.00548423 methanofuran b + 0.00548423 Putrescine + 0.00548423 Spermidine + 0.00548423 ACP + 0.0106068 2,3-bis-O-geranylgeranyl-sn-glycero-1-phosphoethanolamine + 0.0106068 (2S)-2,3-bis{[(3R,7R,11R)-3,7,11,15-tetramethylhexadecyl]oxy}propyl (1S,2R,3S,4S,5R,6R)-2,3,4,6-tetrahydroxy-5-(phosphonatooxy)cyclohexyl phosphate + 0.0106068 2,3-O-diphytanyl-sn-glycero-1-phospho-myo-inositol + 0.0106068 2,3-O-phytanyl-sn-glycero-1-phosphoethanolamine + 0.0106068 (2S,8S,12E,16E,20E)-2-azaniumyl-13,17,21,25-tetramethyl-5-oxido-8-{[(2E,6E,10E)-3,7,11,15-tetramethylhexadeca-2,6,10,14-tetraen-1-yl]oxy}-4,6,10-trioxa-5-phosphahexacosa-12,16,20,24-tetraen-1-oate 5-oxide + 0.0106068 (2S,8S,13R,17R,21R)-2-azaniumyl-13,17,21,25-tetramethyl-5-oxido-8-{[(3R,7R,11R)-3,7,11,15-tetramethylhexadecyl]oxy}-4,6,10-trioxa-5-phosphahexacosan-1-oate 5-oxide + 0.00432681 UDP-glucose + 0.00432681 UDP-galactose + 0.00432681 UDP-N-acetyl-D-galactosamine + 0.00432681 UDPglucuronate + 40 ATP + 40 H2O => 0.00548423 Dimethylbenzimidazole + 0.00548423 Cobinamide + 39.9945 ADP + 0.00548423 apo-ACP + 39.9945 Phosphate + 40 H+ + Biomass